Cysteine and methionine metabolism - Streptococcus suis ST1 (serotype 1)
KEGG pathway srp00270
Organism: Streptococcus suis ST1 (serotype 1) (Prokaryotes > Bacteria > Bacilli > Streptococcus)
The steps and any description are KEGG's general ones. This genome's genes are matched to them by orthology.
Class: Metabolism > Amino acid metabolism

Cysteine and methionine are sulfur-containing amino acids. Cysteine is synthesized from serine through different pathways in different organism groups. In bacteria and plants, cysteine is converted from serine (via acetylserine) by transfer of hydrogen sulfide. In animals, methionine-derived homocysteine is used as sulfur source and its condensation product with serine (cystathionine) is converted to cysteine. Cysteine is metabolized to pyruvate in multiple routes. Methionine is an essential amino acid, which animals cannot synthesize. In bacteria and plants, methionine is synthesized from aspartate. S-Adenosylmethionine (SAM), synthesized from methionine and ATP, is a methyl group donor in many important transfer reactions including DNA methylation for regulation of gene expression. SAM may also be used to regenerate methionine in the methionine salvage pathway.

## Methionine biosynthesis, aspartate => homoserine => methionine (module M00017, complete in this genome)
1) L-Aspartate => 4-Phospho-L-aspartate. ATP + L-Aspartate <=> ADP + 4-Phospho-L-aspartate (R00480, EC 2.7.2.4). Catalysed by aspartate kinase: SSUST1_1693.
2) 4-Phospho-L-aspartate => L-Aspartate 4-semialdehyde. L-Aspartate 4-semialdehyde + Orthophosphate + NADP+ <=> 4-Phospho-L-aspartate + NADPH + H+ (R02291, EC 1.2.1.11). Catalysed by aspartate-semialdehyde dehydrogenase: SSUST1_1106.
3) L-Aspartate 4-semialdehyde <=> L-Homoserine. L-Homoserine + NAD+ <=> L-Aspartate 4-semialdehyde + NADH + H+ (R01773, EC 1.1.1.3). Catalysed by homoserine dehydrogenase: hom (SSUST1_1033). Alternatively: L-Homoserine + NADP+ <=> L-Aspartate 4-semialdehyde + NADPH + H+ (R01775, EC 1.1.1.3). Catalysed by homoserine dehydrogenase: hom.
4) L-Homoserine <=> O-Succinyl-L-homoserine. Succinyl-CoA + L-Homoserine <=> CoA + O-Succinyl-L-homoserine (R01777, EC 2.3.1.46). Catalysed by homoserine O-succinyltransferase/O-acetyltransferase: SSUST1_0656.
5) O-Succinyl-L-homoserine => L-Cystathionine. O-Succinyl-L-homoserine + L-Cysteine <=> L-Cystathionine + Succinate (R03260, EC 2.5.1.48). Catalysed by cystathionine gamma-synthase: SSUST1_1435.
6) From the product of step 3: L-Homoserine => O-Phospho-L-homoserine. ATP + L-Homoserine <=> ADP + O-Phospho-L-homoserine (R01771, EC 2.7.1.39). Catalysed by homoserine kinase: SSUST1_1032.
7) O-Phospho-L-homoserine => L-Cystathionine. Reaction R13363. No gene is listed for this step.
8) L-Cystathionine => L-Homocysteine. L-Cystathionine + H2O <=> L-Homocysteine + Ammonia + Pyruvate (R01286, EC 4.4.1.13). Catalysed by cysteine-S-conjugate beta-lyase: SSUST1_1434.
9) L-Homocysteine => L-Methionine. 5-Methyltetrahydropteroyltri-L-glutamate + L-Homocysteine <=> Tetrahydropteroyltri-L-glutamate + L-Methionine (R04405, EC 2.1.1.14). Catalysed by 5-methyltetrahydropteroyltriglutamate--homocysteine methyltransferase: metE (SSUST1_1659).

## Cysteine biosynthesis, serine => cysteine (module M00021, complete in this genome)
1) L-Serine <=> O-Acetyl-L-serine. L-Serine + Acetyl-CoA <=> O-Acetyl-L-serine + CoA (R00586, EC 2.3.1.30). Catalysed by serine O-acetyltransferase: cysE (SSUST1_1818).
2) O-Acetyl-L-serine + Hydrogen sulfide => L-Cysteine. O-Acetyl-L-serine + Hydrogen sulfide <=> L-Cysteine + Acetate (R00897, EC 2.5.1.47). Catalysed by cysteine synthase: cysM (SSUST1_0434).

## Cysteine biosynthesis, methionine => cysteine (module M00609, partly present)
1) L-Methionine => S-Adenosyl-L-methionine. Orthophosphate + Diphosphate + S-Adenosyl-L-methionine <=> ATP + L-Methionine + H2O (R00177, EC 2.5.1.6). Catalysed by S-adenosylmethionine synthetase: SSUST1_1500.
2) S-Adenosyl-L-methionine => S-Adenosyl-L-homocysteine. Reaction R10404. No gene is listed for this step.
3) S-Adenosyl-L-homocysteine => S-Ribosyl-L-homocysteine. S-Adenosyl-L-homocysteine + H2O <=> S-Ribosyl-L-homocysteine + Adenine (R00194, EC 3.2.2.9). Catalysed by adenosylhomocysteine nucleosidase: SSUST1_1457.
4) S-Ribosyl-L-homocysteine => L-Homocysteine. S-Ribosyl-L-homocysteine <=> (S)-4,5-Dihydroxypentane-2,3-dione + L-Homocysteine (R01291, EC 4.4.1.21). Catalysed by S-ribosylhomocysteine lyase: SSUST1_0420.
5) L-Homocysteine => L-Cystathionine. Reaction R10305. No gene is listed for this step.
6) L-Cystathionine <=> L-Cysteine. Reaction R01001. No gene is listed for this step.

## Further reactions
* 5'-Methylthioadenosine => 5-Methylthio-D-ribose. 5'-Methylthioadenosine + H2O <=> Adenine + 5-Methylthio-D-ribose (R01401, EC 3.2.2.9). Catalysed by adenosylhomocysteine nucleosidase: SSUST1_1457.
* Methanethiol => L-Methionine. O-Acetyl-L-homoserine + Methanethiol <=> L-Methionine + Acetate (R00651, EC 2.5.1.49). Catalysed by O-acetylhomoserine (thiol)-lyase: SSUST1_0912.
* L-Homoserine => O-Acetyl-L-homoserine. Acetyl-CoA + L-Homoserine <=> CoA + O-Acetyl-L-homoserine (R01776, EC 2.3.1.31). Catalysed by homoserine O-succinyltransferase/O-acetyltransferase: SSUST1_0656.
* O-Acetyl-L-homoserine => L-Homocysteine. O-Acetyl-L-homoserine + Hydrogen sulfide <=> L-Homocysteine + Acetate (R01287, EC 2.5.1.49). Catalysed by O-acetylhomoserine (thiol)-lyase: SSUST1_0912.
* O-Acetyl-L-homoserine => L-Homocysteine. O-Acetyl-L-homoserine + Thiosulfate + Thioredoxin + H+ <=> L-Homocysteine + Sulfite + Thioredoxin disulfide + Acetate (R02026). Catalysed by cystathionine gamma-synthase: SSUST1_1435; O-acetylhomoserine (thiol)-lyase: SSUST1_0912.
* O-Acetyl-L-homoserine => L-Cystathionine. O-Acetyl-L-homoserine + L-Cysteine <=> L-Cystathionine + Acetate (R03217, EC 2.5.1.48). Catalysed by cystathionine gamma-synthase: SSUST1_1435.
* O-Succinyl-L-homoserine => 2-Oxobutanoate. O-Succinyl-L-homoserine + H2O <=> 2-Oxobutanoate + Succinate + Ammonia (R00999, EC 2.5.1.48). Catalysed by cystathionine gamma-synthase: SSUST1_1435.
* 2-Oxobutanoate <=> (S)-2-Aminobutanoate. (S)-2-Aminobutanoate + 2-Oxoglutarate <=> 2-Oxobutanoate + L-Glutamate (R10991, EC 2.6.1.42). Catalysed by branched-chain amino acid aminotransferase: SSUST1_1064.
* (S)-2-Aminobutanoate => gamma-L-Glutamyl-L-2-aminobutyrate. ATP + L-Glutamate + (S)-2-Aminobutanoate <=> ADP + Orthophosphate + gamma-L-Glutamyl-L-2-aminobutyrate (R10993, EC 6.3.2.2). Catalysed by glutamate---cysteine ligase: gshA (SSUST1_1862).
* O-Succinyl-L-homoserine => L-Homocysteine. O-Succinyl-L-homoserine + Hydrogen sulfide <=> L-Homocysteine + Succinate (R01288, EC 2.5.1.48). Catalysed by cystathionine gamma-synthase: SSUST1_1435.
* L-Cysteine <=> Pyruvate. L-Cysteine + H2O <=> Hydrogen sulfide + Pyruvate + Ammonia (R00782, EC 4.4.1.13). Catalysed by cysteine-S-conjugate beta-lyase: SSUST1_1434.
* Mercaptopyruvate => 3-Mercaptolactate. 3-Mercaptolactate + NAD+ <=> Mercaptopyruvate + NADH + H+ (R03104, EC 1.1.1.27). Catalysed by L-lactate dehydrogenase: ldh (SSUST1_0870).
* L-Cystine => Thiocysteine. L-Cystine + H2O <=> Pyruvate + Ammonia + Thiocysteine (R02408, EC 4.4.1.13). Catalysed by cysteine-S-conjugate beta-lyase: SSUST1_1434.
* L-Serine => Dehydroalanine. L-Serine <=> Dehydroalanine + H2O (R00590, EC 4.3.1.17). Catalysed by L-serine dehydratase: sdhB (SSUST1_2059), SSUST1_2060.
* O-Phospho-L-serine <=> 3-Phosphonooxypyruvate. O-Phospho-L-serine + 2-Oxoglutarate <=> 3-Phosphonooxypyruvate + L-Glutamate (R04173, EC 2.6.1.52). Catalysed by phosphoserine aminotransferase: SSUST1_1145.
* 3-Phosphonooxypyruvate <=> 3-Phospho-D-glycerate. 3-Phospho-D-glycerate + NAD+ <=> 3-Phosphonooxypyruvate + NADH + H+ (R01513, EC 1.1.1.95). Catalysed by D-3-phosphoglycerate dehydrogenase / 2-oxoglutarate reductase: SSUST1_1143.
* O-Phospho-L-serine => L-Cysteine. O-Phospho-L-serine + Hydrogen sulfide <=> L-Cysteine + Orthophosphate (R07274, EC 2.5.1.47). Catalysed by cysteine synthase: cysM.
* L-Methionine S-oxide => L-Methionine. L-Methionine + Thioredoxin disulfide + H2O <=> L-Methionine S-oxide + Thioredoxin (R02025, EC 1.8.4.14). Catalysed by L-methionine (R)-S-oxide reductase: SSUST1_1508.

## Compounds on the reference map, across all species
S-Adenosyl-L-methionine; S-Adenosyl-L-homocysteine; Pyruvate; L-Alanine; L-Aspartate; Glutathione; Sulfate; L-Serine; L-Methionine; Sulfite; L-Cysteine; 2-Oxobutanoate; L-Homocysteine; 5'-Methylthioadenosine; 3-Phospho-D-glycerate; L-Homoserine; Hydrogen sulfide; Methanethiol; L-Aspartate 4-semialdehyde; L-Cystine; L-Cysteate; 3-Sulfino-L-alanine; D-Cysteine; Mercaptopyruvate; O-Acetyl-L-serine; O-Phospho-L-serine; O-Acetyl-L-homoserine; O-Phospho-L-homoserine; O-Succinyl-L-homoserine; S-Adenosylmethioninamine; 4-Methylthio-2-oxobutanoic acid; 1-Aminocyclopropane-1-carboxylate; L-Homocystine; Thiocysteine; Dehydroalanine; L-Cystathionine; (S)-2-Aminobutanoate; L-Methionine S-oxide; 4-Phospho-L-aspartate; 5-Methylthio-D-ribose; N-Formylmethionine; 3-Phosphonooxypyruvate; S-Inosyl-L-homocysteine; S-Ribosyl-L-homocysteine; S-Methyl-5-thio-D-ribose 1-phosphate; S-Methyl-5-thio-D-ribulose 1-phosphate; Nicotianamine; Aminoacyl-L-methionine; S-Glutathionyl-L-cysteine; 3-Sulfinylpyruvate; 3-Sulfopyruvate; 3-Mercaptolactate; S-Sulfo-L-cysteine; Ethylene; 3-(Methylthio)propanoate; Sulfur dioxide; 1-Deoxy-D-xylulose 5-phosphate; HSO3-; (S)-3-Sulfolactate; (2R)-3-Sulfolactate; 1,2-Dihydroxy-5-(methylthio)pent-1-en-3-one; 2,3-Diketo-5-methylthiopentyl-1-phosphate; 2-Hydroxy-3-keto-5-methylthiopentenyl-1-phosphate; N-Acyl-L-homoserine lactone; 5'-S-Methyl-5'-thioinosine; gamma-L-Glutamyl-L-2-aminobutyrate; Ophthalmate; S-Methyl-1-thio-D-xylulose 5-phosphate

## Modules complete in this genome
* Cysteine biosynthesis, serine => cysteine (M00021)
* Methionine biosynthesis, aspartate => homoserine => methionine (M00017)

## Related pathways
* Glycolysis / Gluconeogenesis; Alanine, aspartate and glutamate metabolism; Glycine, serine and threonine metabolism; Valine, leucine and isoleucine biosynthesis; Taurine and hypotaurine metabolism; Glutathione metabolism; Pyruvate metabolism; Propanoate metabolism; Pantothenate and CoA biosynthesis; Terpenoid backbone biosynthesis; Sulfur metabolism
